Pathway: Benzoate degradation - Geobacillus thermoleovorans CCB_US3_UF5
KEGG pathway gte00362
Organism: Geobacillus thermoleovorans CCB_US3_UF5 (Prokaryotes > Bacteria > Bacilli > Geobacillus)
Derived from the reference map by orthology, which does not show that the pathway is active here.
Only part of this genome's gene assignments is listed here.
Class: Metabolism > Xenobiotics biodegradation and metabolism

Reactions
  3-Oxoadipyl-CoA => Succinyl-CoA + Acetyl-CoA. Succinyl-CoA + Acetyl-CoA <=> CoA + 3-Oxoadipyl-CoA (R00829, EC 2.3.1.16). Catalysed by acetyl-CoA acyltransferase: GTCCBUS3UF5_15200.
  3-Oxopimeloyl-CoA => Glutaryl-CoA. 3-Oxopimeloyl-CoA + CoA <=> Glutaryl-CoA + Acetyl-CoA (R05586, EC 2.3.1.16). Catalysed by acetyl-CoA acyltransferase: GTCCBUS3UF5_15200.
  (S)-3-Hydroxybutanoyl-CoA => Acetoacetyl-CoA. (S)-3-Hydroxybutanoyl-CoA + NADP+ <=> Acetoacetyl-CoA + NADPH + H+ (R01976, EC 1.1.1.157). Catalysed by 3-hydroxybutyryl-CoA dehydrogenase: GTCCBUS3UF5_23100, GTCCBUS3UF5_38150.
  Acetoacetyl-CoA => Acetyl-CoA. 2 Acetyl-CoA <=> CoA + Acetoacetyl-CoA (R00238, EC 2.3.1.16, 2.3.1.9). Catalysed by acetyl-CoA C-acetyltransferase: GTCCBUS3UF5_19200, GTCCBUS3UF5_38170; acetyl-CoA acyltransferase: GTCCBUS3UF5_15200.
